Lactobacillus jensenii SJ-7A-US (Tjmoutinho/Lactobacillus): Amino sugar and nucleotide sugar metabolism
Organism: Lactobacillus jensenii
12 reactions and 10 genes.
The model file names no subsystems; reactions are grouped by the subsystem or pathway that their identifiers have in BiGG, VMH, KEGG or MetaCyc, so a group may be only a fragment of its pathway.

1. CDP-3,6-dideoxy-D-glucose 2-epimerase (rxn02975_c), EC 5.1.3.10
   CDPparatose <=> CDPtyvelose  (cytosol)
   Genes: 575607_._3_._peg_._392

2. N-Acetyl-D-glucosamine-6-phosphate amidohydrolase (rxn01484_c), EC 3.5.1.25
   H2O + N-Acetyl-D-glucosamine 6-phosphate <=> Acetate + D-Glucosamine phosphate  (cytosol)
   Genes: 575607_._3_._peg_._1134

3. D-glucosamine-6-phosphate aminohydrolase (ketol isomerizing) (rxn00552_c), EC 3.5.99.6
   H2O + D-Glucosamine phosphate => NH3 + D-fructose-6-phosphate  (cytosol)
   Genes: 575607_._3_._peg_._1276

4. D-Glucosamine 1-phosphate 1,6-phosphomutase (rxn01485_c), EC 5.4.2.10
   D-Glucosamine1-phosphate <=> D-Glucosamine phosphate  (cytosol)
   Genes: 575607_._3_._peg_._293

5. UDP-N-acetylmuramate:NADP+ oxidoreductase (rxn02285_c), EC 1.1.1.158, 1.3.1.98
   NADP + UDP-MurNAc <=> NADPH + H+ + UDP-N-acetylglucosamine enolpyruvate  (cytosol)
   Genes: 575607_._3_._peg_._300

6. Phosphoenolpyruvate:UDP-N-acetyl-D-glucosamine 1-carboxyvinyl-transferase (rxn00461_c), EC 2.5.1.7
   UDP-N-acetylglucosamine + Phosphoenolpyruvate <=> Phosphate + UDP-N-acetylglucosamine enolpyruvate  (cytosol)
   Genes: 575607_._3_._peg_._897

7. Acetyl-CoA:D-glucosamine-1-phosphate N-acetyltransferase (rxn03638_c), EC 2.3.1.157
   Acetyl-CoA + D-Glucosamine1-phosphate => CoA + H+ + N-Acetyl-D-glucosamine1-phosphate  (cytosol)
   Genes: 575607_._3_._peg_._875 and 575607_._3_._peg_._875

8. UTP:N-acetyl-alpha-D-glucosamine-1-phosphate uridylyltransferase (rxn00293_c), EC 2.7.7.23
   UTP + N-Acetyl-D-glucosamine1-phosphate <=> PPi + UDP-N-acetylglucosamine  (cytosol)
   Genes: 575607_._3_._peg_._875 and 575607_._3_._peg_._875

9. UDP-N-acetyl-D-glucosamine 2-epimerase (rxn00292_c), EC 3.2.1.183, 5.1.3.14
   H2O + UDP-N-acetylglucosamine => UDP + N-Acetyl-D-mannosamine  (cytosol)
   Genes: 575607_._3_._peg_._392

10. UDP-N-acetyl-D-glucosamine 4-epimerase (rxn00295_c), EC 5.1.3.2, 5.1.3.7
   UDP-N-acetylglucosamine <=> UDP-N-acetyl-D-galactosamine  (cytosol)
   Genes: 575607_._3_._peg_._1254 or 575607_._3_._peg_._370

11. UDP-N-acetyl-D-glucosamine 2-epimerase (rxn00297_c), EC 5.1.3.14
   UDP-N-acetylglucosamine <=> UDP-N-acetyl-D-mannosamine  (cytosol)
   Genes: 575607_._3_._peg_._392

12. ATP:D-galacturonate 1-phosphotransferase (rxn01455_c), EC 2.7.1.44
   ATP + D-Galacturonate <=> ADP + H+ + D-Galacturonate 1-phosphate  (cytosol)
   Genes: 575607_._3_._peg_._419

Genes: 575607_._3_._peg_._392, 575607_._3_._peg_._1254, 575607_._3_._peg_._370, 575607_._3_._peg_._1134, 575607_._3_._peg_._1276, 575607_._3_._peg_._300, 575607_._3_._peg_._897, 575607_._3_._peg_._875, 575607_._3_._peg_._419, 575607_._3_._peg_._293